Riboflavin metabolism in Borrelia turicatae 91E135
Subsystem of KBase model GCF_000012085.2, a genome-scale metabolic model of Borrelia turicatae 91E135. It holds 9 reactions.
The model file names no subsystems; reactions are grouped by the subsystem or pathway that their identifiers have in BiGG, VMH, KEGG or MetaCyc, so a group may be only a fragment of its pathway.

1. D-ribulose 5-phosphate formate-lyase (L-3,4-dihydroxybutan-2-one 4-phosphate-forming) (rxn05040_c0), EC 4.1.99.12
   D-Ribulose5-phosphate -> Formate + H+ + 3-4-dihydroxy-2-butanone4-phosphate  (cytosol)

2. 5-amino-6-(D-ribitylamino)uracil butanedionetransferase (rxn03080_c0), EC 2.5.1.78
   4--1-D-Ribitylamino-5-aminouracil + 3-4-dihydroxy-2-butanone4-phosphate -> 2 H2O + Phosphate + H+ + 6-7-Dimethyl-8--1-D-ribityllumazine  (cytosol)

3. 6,7-Dimethyl-8-(1-D-ribityl)lumazine:6,7-dimethyl-8-(1-D-ribityl)lumazine 2,3-butanediyltransferase (rxn00048_c0), EC 2.5.1.9
   H+ + 2 6-7-Dimethyl-8--1-D-ribityllumazine -> Riboflavin + 4--1-D-Ribitylamino-5-aminouracil  (cytosol)

4. Riboflavin-5-phosphate phosphohydrolase (acid optimum) (rxn00391_c0), EC 3.1.3.-, 3.1.3.102, 3.1.3.2
   Phosphate + Riboflavin -> H2O + FMN  (cytosol)

5. ATP:FMN adenylyltransferase (rxn00122_c0), EC 2.7.7.2
   ATP + FMN -> PPi + FAD  (cytosol)

6. GTP 7,8-8,9-dihydrolase (diphosphate-forming) (rxn00300_c0), EC 3.5.4.25
   3 H2O + GTP -> PPi + Formate + 3 H+ + 2,5-Diamino-6-(5'-phosphoribosylamino)-4-pyrimidineone  (cytosol)

7. 2,5-Diamino-6-hydroxy-4-(5-phosphoribosylamino)-pyrimidine 2-aminohydrolase (rxn02475_c0), EC 3.5.4.26
   H2O + H+ + 2,5-Diamino-6-(5'-phosphoribosylamino)-4-pyrimidineone -> NH3 + 5-Amino-6--5-phosphoribosylaminouracil  (cytosol)

8. 5-amino-6-(5-phosphoribitylamino)uracil:NADP+ 1'-oxidoreductase (rxn02474_c0), EC 1.1.1.193
   NADPH + H+ + 5-Amino-6--5-phosphoribosylaminouracil -> NADP + 5-Amino-6--5-phosphoribitylaminouracil  (cytosol)

9. pyrimidine phosphatase (rxn05039_c0), EC 3.1.3.-, 3.1.3.104
   H2O + 5-Amino-6--5-phosphoribitylaminouracil -> Phosphate + 4--1-D-Ribitylamino-5-aminouracil  (cytosol)